# Cardiolipin Biosynthesis CL(i-13:0/25:0/a-25:0/a-25:0) (SMP0288275, PW290155)

Organism: Homo sapiens
Category: Metabolite Pathway / Metabolic

## Description
Cardiolipin (CL) is an important component of the inner mitochondrial membrane where it constitutes about 20% of the total lipid composition. It is essential for the optimal function of numerous enzymes that are involved in mitochondrial energy metabolism (Wikipedia). Cardiolipin biosynthesis occurs mainly in the mitochondria, but there also exists an alternative synthesis route for CDP-diacylglycerol that takes place in the endoplasmic reticulum. This second route may supplement this pathway. All membrane-localized enzymes are coloured dark green in the image. First, dihydroxyacetone phosphate (or glycerone phosphate) from glycolysis is used by the cytosolic enzyme glycerol-3-phosphate dehydrogenase [NAD(+)] to synthesize sn-glycerol 3-phosphate. Second, the mitochondrial outer membrane enzyme glycerol-3-phosphate acyltransferase esterifies an acyl-group to the sn-1 position of sn-glycerol 3-phosphate to form 1-acyl-sn-glycerol 3-phosphate (lysophosphatidic acid or LPA). Third, the enzyme 1-acyl-sn-glycerol-3-phosphate acyltransferase converts LPA into phosphatidic acid (PA or 1,2-diacyl-sn-glycerol 3-phosphate) by esterifying an acyl-group to the sn-2 position of the glycerol backbone. PA is then transferred to the inner mitochondrial membrane to continue cardiolipin synthesis. Fourth, magnesium-dependent phosphatidate cytidylyltransferase catalyzes the conversion of PA into CDP-diacylglycerol. Fifth, CDP-diacylglycerol--glycerol-3-phosphate 3-phosphatidyltransferase synthesizes phosphatidylglycerophosphate (PGP). Sixth, phosphatidylglycerophosphatase and protein-tyrosine phosphatase dephosphorylates PGP to form phosphatidylglycerol (PG). Last, cardiolipin synthase catalyzes the synthesis of cardiolipin by transferring a phosphatidyl group from a second CDP-diacylglycerol to PG. It requires a divalent metal cation cofactor.

## Reactions among these elements
1. Dihydroxyacetone phosphate + NADH => Glycerol 3-phosphate + NAD; catalyst: Glycerol-3-phosphate dehydrogenase [NAD(+)], cytoplasmic (GPD1)
2. Isotridecanoyl-CoA + Glycerol 3-phosphate => Coenzyme A + LysoPA(i-13:0/0:0); catalyst: Glycerol-3-phosphate acyltransferase (GPAM)

## Proteins
Glycerol-3-phosphate dehydrogenase [NAD(+)], cytoplasmic (GPD1, P21695); 1-Acyl-sn-glycerol-3-phosphate acyltransferase epsilon (AGPAT5, Q9NUQ2); Phosphatidate cytidylyltransferase 2 (CDS2, O95674); CDP-diacylglycerol--glycerol-3-phosphate 3-phosphatidyltransferase, mitochondrial (PGS1, Q32NB8); Phosphatidylglycerophosphatase and protein-tyrosine phosphatase 1 (PTPMT1, Q8WUK0); Cardiolipin synthase (CRLS1, Q9UJA2); Glycerol-3-phosphate acyltransferase

## Genes in the diagram
GPAM

## Metabolites
CDP-DG(a-25:0/a-25:0); Coenzyme A; Cytidine monophosphate; Cytidine triphosphate; Dihydroxyacetone phosphate; Glycerol 3-phosphate; Hydrogen Ion; Isotridecanoyl-CoA; LysoPA(i-13:0/0:0); NAD; NADH; Pentacosanoyl-CoA; PG(16:0/16:0); Phosphate; Pyrophosphate; Water

## References
PMID 16678169, PMID 21173190, PMID 22409430, PMID 18238778, PMID 24549054, PMID 7772607, PMID 14702039, PMID 17974005